One subsystem of Path2Models BMID000000140803, a genome-scale metabolic model of Saprospira grandis (strain Lewin): 26 reactions and 42 genes.
The model assigns no subsystems; reactions are grouped by the KEGG pathway of their KEGG reaction, so a group may be only a fragment of its pathway. Arrows are two-way because the pipeline did not curate directions.

- ADP + phosphate + succinyl-CoA(5-) <=> CoA + succinate(2-) + ATP in the intracellular. Succinate:CoA ligase (ADP-forming) (EC 6.2.1.4, 6.2.1.5), encoded by SGRA_2007 or SGRA_3687.
- H(+) + succinate(2-) + FAD <=> H(+) + FADH2 + fumarate(2-) in the intracellular. Succinate:(acceptor) oxidoreductase (EC 1.3.5.1, 1.3.99.1), encoded by SGRA_2254 or SGRA_2255 or SGRA_2256.
- H2O + fumarate(2-) <=> (S)-malate in the intracellular. (S)-malate hydro-lyase (fumarate-forming) (EC 4.2.1.2), encoded by SGRA_1618.
- H(+) + NADH(2-) + oxaloacetate <=> NAD(+) + (S)-malate in the intracellular. (S)-malate:NAD+ oxidoreductase (EC 1.1.1.299, 1.1.1.37, 1.1.1.38), encoded by SGRA_0963.
- succinyl-CoA(5-) + (S)-malate <=> (S)-malyl-CoA + succinate(2-) in the intracellular. succinyl-CoA:malate CoA-transferase (EC 2.8.3.-), encoded by SGRA_2007 or SGRA_3687.
- H(+) + NADH(2-) + acetoacetyl-CoA(4-) <=> (S)-3-hydroxybutanoyl-CoA(4-) + NAD(+) in the intracellular. (S)-3-Hydroxybutanoyl-CoA:NAD+ oxidoreductase (EC 1.1.1.157, 1.1.1.211, 1.1.1.35), encoded by SGRA_2481 or SGRA_2517 or SGRA_2891 or SGRA_p0040.
- H2O + crotonoyl-CoA(4-) <=> (S)-3-hydroxybutanoyl-CoA(4-) in the intracellular. (S)-3-Hydroxybutanoyl-CoA hydro-lyase (EC 4.2.1.-, 4.2.1.116, 4.2.1.17, 4.2.1.55), encoded by SGRA_2517 or SGRA_1167.
- H(+) + NADH(2-) + (6R)-5,10-methylenetetrahydrofolate <=> 5-methyltetrahydrofolate(2-) + NAD(+) in the intracellular. 5-methyltetrahydrofolate:NAD+ oxidoreductase (EC 1.5.1.20), encoded by SGRA_1496.
- H2O + cis-aconitate(3-) <=> isocitrate(3-) in the intracellular. isocitrate hydro-lyase (cis-aconitate-forming) (EC 4.2.1.3), encoded by SGRA_3666.
- CO(2) + 2-oxoglutarate + NADPH <=> NADP(+) + isocitrate(3-) in the intracellular. Isocitrate:NADP+ oxidoreductase (decarboxylating) (EC 1.1.1.42), encoded by SGRA_0715 or SGRA_2772.
- (6R)-5,10-methylenetetrahydrofolate + NADP(+) <=> (6R)-5,10-methenyltetrahydrofolate + NADPH in the intracellular. 5,10-methylenetetrahydrofolate:NADP+ oxidoreductase (EC 1.5.1.5), encoded by SGRA_2599.
- H2O + (6R)-5,10-methenyltetrahydrofolate <=> H(+) + 10-formyltetrahydrofolate(2-) in the intracellular. 5,10-Methenyltetrahydrofolate 5-hydrolase (decyclizing) (EC 3.5.4.9, 6.3.4.3), encoded by SGRA_2599.
- ATP + formate + (6S)-5,6,7,8-tetrahydrofolate <=> 10-formyltetrahydrofolate(2-) + ADP + phosphate in the intracellular. Formate:tetrahydrofolate ligase (ADP-forming) (EC 3.5.4.9, 6.3.4.3), encoded by SGRA_p0010 or SGRA_p0016.
- H2O + cis-aconitate(3-) <=> citrate in the intracellular. citrate hydro-lyase (cis-aconitate-forming) (EC 4.2.1.3, 4.2.1.4), encoded by SGRA_3666.
- CoA + citrate + ATP <=> acetyl-CoA(4-) + oxaloacetate + ADP + phosphate in the intracellular. acetyl-CoA:oxaloacetate C-acetyltransferase [(pro-S)-carboxymethyl-forming, ADP-phosphorylating] (EC 2.3.3.8, 4.1.3.6), encoded by SGRA_2463.
- diphosphate(3-) + AMP + acetyl-CoA(4-) <=> CoA + acetate + ATP in the intracellular. Acetate:CoA ligase (AMP-forming) (EC 6.2.1.1), encoded by SGRA_3448.
- CoA + acetoacetyl-CoA(4-) <=> 2 acetyl-CoA(4-) in the intracellular. Acetyl-CoA:acetyl-CoA C-acetyltransferase (EC 2.3.1.16, 2.3.1.9), encoded by SGRA_0116 or SGRA_0779.
- H(+) + malonyl-CoA(5-) + ADP + phosphate <=> acetyl-CoA(4-) + ATP + bicarbonate in the intracellular. Acetyl-CoA:carbon-dioxide ligase (ADP-forming) (EC 6.4.1.2), encoded by SGRA_0648 or SGRA_2634 or SGRA_2635 or SGRA_3364.
- H(+) + (S)-methylmalonyl-CoA(5-) + ADP + phosphate <=> ATP + bicarbonate + propionyl-CoA(4-) in the intracellular. Propanoyl-CoA:carbon-dioxide ligase (ADP-forming) (EC 6.4.1.3), encoded by SGRA_0312.
- H(+) + CO(2) + reduced ferredoxin + acetyl-CoA(4-) <=> CoA + oxidized ferredoxin + pyruvate in the intracellular. pyruvate:ferredoxin 2-oxidoreductase (CoA-acetylating) (EC 1.2.7.-, 1.2.7.1), encoded by SGRA_0741 or SGRA_1304 or SGRA_2542 or SGRA_3078 or SGRA_4094.
- 2 H(+) + CO(2) + 2 reduced ferredoxin + succinyl-CoA(5-) <=> CoA + 2 oxidized ferredoxin + 2-oxoglutarate in the intracellular. 2-oxoglutarate:ferredoxin oxidoreductase (decarboxylating) (EC 1.2.7.3), encoded by SGRA_0741 or SGRA_1865 or SGRA_2666 or SGRA_3699 or SGRA_4094.
- H2O + pyruvate + ATP <=> 2 H(+) + AMP + phosphoenolpyruvate + phosphate in the intracellular. ATP:pyruvate,water phosphotransferase (EC 2.7.9.2), encoded by SGRA_2525.
- H(+) + oxaloacetate + phosphate <=> CO(2) + H2O + phosphoenolpyruvate in the intracellular. phosphate:oxaloacetate carboxy-lyase (adding phosphate;phosphoenolpyruvate-forming) (EC 4.1.1.31), encoded by SGRA_0552.
- succinyl-CoA(5-) <=> (R)-methylmalonyl-CoA(5-) in the intracellular. (R)-Methylmalonyl-CoA CoA-carbonylmutase (EC 5.4.99.2), encoded by SGRA_1806 or SGRA_1904 or SGRA_2576.
- (R)-methylmalonyl-CoA(5-) <=> (S)-methylmalonyl-CoA(5-) in the intracellular. Methylmalonyl-CoA epimerase (EC 5.1.99.1), encoded by SGRA_0556.
- H2O + acryloyl-CoA(4-) <=> 3-hydroxypropanoyl-CoA(4-) in the intracellular. 3-Hydroxypropionyl-CoA hydro-lyase (EC 4.2.1.116, 4.2.1.17), encoded by SGRA_2517.

Genes: SGRA_3448, SGRA_2007, SGRA_3687, SGRA_1618, SGRA_3666, SGRA_0963, SGRA_2481, SGRA_2517, SGRA_2891, SGRA_p0040, SGRA_1167, SGRA_0116, SGRA_0779, SGRA_1806, SGRA_1904, SGRA_2576, SGRA_0556, SGRA_0312, SGRA_0715, SGRA_2772, SGRA_0648, SGRA_2634, SGRA_2635, SGRA_3364, SGRA_2254, SGRA_2255, SGRA_2256, SGRA_1496, SGRA_2599, SGRA_p0010, SGRA_p0016, SGRA_0741, SGRA_1304, SGRA_2542, SGRA_3078, SGRA_4094, SGRA_2463, SGRA_0552, SGRA_2525, SGRA_1865, SGRA_2666, SGRA_3699

Subsystem: Carbon fixation pathways in prokaryotes